AGORA2 Bacillus atrophaeus ATCC 9372 2: Fatty acid synthesis (part 1 of 2)
Organism: Bacillus atrophaeus ATCC 9372 2
145 reactions and 29 genes.

1. 2-methylpropionyl-ACPmalonyl-[acyl-carrier-protein] C-acyltransferase (decarboxylating), EC 2.3.1.41
   2-methylpropionyl-ACP,isobutyryl-ACP + proton + Malonyl-[acyl-carrier protein] => 4-methyl-3-oxo-pentanoyl-ACP + acyl carrier protein + Carbon dioxide  (cytosol)
   Genes: (BATR722_RS18205 or BATR722_RS18745) and BATR722_RS18750

2. 4-methyl-3-oxo-pentanoyl-ACPNADP+ oxidoreductase, EC 1.1.1.100
   4-methyl-3-oxo-pentanoyl-ACP + proton + Nicotinamide adenine dinucleotide phosphate - reduced <=> 4-methyl-3-hydroxy-pentanoyl-ACP + Nicotinamide adenine dinucleotide phosphate  (cytosol)
   Genes: BATR722_RS15480 or BATR722_RS10045 or BATR722_RS13780 or BATR722_RS02190 or BATR722_RS10475

3. 3-methylbutanoyl-ACPmalonyl-[acyl-carrier-protein] C-acyltransferase (decarboxylating), EC 2.3.1.41
   3-methylbutanoyl-ACP,isovaleryl-ACP + proton + Malonyl-[acyl-carrier protein] => 5-methyl-3-oxo-hexanoyl-ACP + acyl carrier protein + Carbon dioxide  (cytosol)
   Genes: BATR722_RS18750 and (BATR722_RS18745 or BATR722_RS18205)

4. 5-methyl-3-oxo-hexanoyl-ACPNADP+ oxidoreductase, EC 1.1.1.100
   5-methyl-3-oxo-hexanoyl-ACP + proton + Nicotinamide adenine dinucleotide phosphate - reduced <=> 5-methyl-3-hydroxy-hexanoyl-ACP + Nicotinamide adenine dinucleotide phosphate  (cytosol)
   Genes: BATR722_RS10475 or BATR722_RS15480 or BATR722_RS02190 or BATR722_RS13780 or BATR722_RS10045

5. 5-methyl-3-hydroxy-hexanoyl-ACP hydro-lyase, EC 4.2.1.59
   5-methyl-3-hydroxy-hexanoyl-ACP => 5-methyl-trans-hex-2-enoyl-ACP + Water  (cytosol)

6. 5mthex2eACP[c][e]:nad[c]P+ oxidoreductase (A-specific), EC 1.3.1.10
   5-methyl-trans-hex-2-enoyl-ACP + proton + Nicotinamide adenine dinucleotide phosphate - reduced => 5-methyl-hexanoyl-ACP + Nicotinamide adenine dinucleotide phosphate  (cytosol)
   Genes: BATR722_RS11565

7. 5-methyl-hexanoyl-ACPmalonyl-[acyl-carrier-protein] C-acyltransferase (decarboxylating), EC 2.3.1.41
   5-methyl-hexanoyl-ACP + proton + Malonyl-[acyl-carrier protein] => 7-methyl-3-oxo-octanoyl-ACP + acyl carrier protein + Carbon dioxide  (cytosol)
   Genes: BATR722_RS18750 and (BATR722_RS18205 or BATR722_RS18745)

8. 7-methyl-3-oxo-octanoyl-ACPNADP+ oxidoreductase, EC 1.1.1.100
   7-methyl-3-oxo-octanoyl-ACP + proton + Nicotinamide adenine dinucleotide phosphate - reduced <=> 7-methyl-3-hydroxy-octanoyl-ACP + Nicotinamide adenine dinucleotide phosphate  (cytosol)
   Genes: BATR722_RS10475 or BATR722_RS15480 or BATR722_RS10045 or BATR722_RS13780 or BATR722_RS02190

9. 7-methyl-3-hydroxy-octanoyl-ACP hydro-lyase, EC 4.2.1.59
   7-methyl-3-hydroxy-octanoyl-ACP => 7-methyl-trans-oct-2-enoyl-ACP + Water  (cytosol)

10. 7mtoct2eACP[c][e]:nad[c]P+ oxidoreductase (A-specific), EC 1.3.1.10
   7-methyl-trans-oct-2-enoyl-ACP + proton + Nicotinamide adenine dinucleotide phosphate - reduced => 7-methyl-octanoyl-ACP + Nicotinamide adenine dinucleotide phosphate  (cytosol)
   Genes: BATR722_RS11565

11. 7-methyl-octanoyl-ACPmalonyl-[acyl-carrier-protein] C-acyltransferase (decarboxylating), EC 2.3.1.41
   7-methyl-octanoyl-ACP + proton + Malonyl-[acyl-carrier protein] => 9-methyl-3-oxo-decanoyl-ACP + acyl carrier protein + Carbon dioxide  (cytosol)
   Genes: (BATR722_RS18205 or BATR722_RS18745) and BATR722_RS18750

12. 9-methyl-3-oxo-decanoyl-ACPNADP+ oxidoreductase, EC 1.1.1.100
   9-methyl-3-oxo-decanoyl-ACP + proton + Nicotinamide adenine dinucleotide phosphate - reduced <=> 9-methyl-3-hydroxy-decanoyl-ACP + Nicotinamide adenine dinucleotide phosphate  (cytosol)
   Genes: BATR722_RS10475 or BATR722_RS15480 or BATR722_RS13780 or BATR722_RS02190 or BATR722_RS10045

13. 9-methyl-3-hydroxy-decanoyl-ACP hydro-lyase, EC 4.2.1.59
   9-methyl-3-hydroxy-decanoyl-ACP => 9-methyl-trans-dec-2-enoyl-ACP + Water  (cytosol)

14. 9mtdec2eACP[c][e]:nad[c]P+ oxidoreductase (A-specific, EC 1.3.1.10
   9-methyl-trans-dec-2-enoyl-ACP + proton + Nicotinamide adenine dinucleotide phosphate - reduced => 9-methyl-decanoyl-ACP + Nicotinamide adenine dinucleotide phosphate  (cytosol)
   Genes: BATR722_RS11565

15. 9-methyl-decanoyl-ACPmalonyl-[acyl-carrier-protein] C-acyltransferase (decarboxylating), EC 2.3.1.41
   9-methyl-decanoyl-ACP + proton + Malonyl-[acyl-carrier protein] => 11-methyl-3-oxo-dodecanoyl-ACP + acyl carrier protein + Carbon dioxide  (cytosol)
   Genes: BATR722_RS18750 and (BATR722_RS18205 or BATR722_RS18745)

16. 11-methyl-3-oxo-dodecanoyl-ACPNADP+ oxidoreductase, EC 1.1.1.100
   11-methyl-3-oxo-dodecanoyl-ACP + proton + Nicotinamide adenine dinucleotide phosphate - reduced <=> 11-methyl-3-hydroxy-dodecanoyl-ACP + Nicotinamide adenine dinucleotide phosphate  (cytosol)
   Genes: BATR722_RS15480 or BATR722_RS10045 or BATR722_RS02190 or BATR722_RS13780 or BATR722_RS10475

17. 11-methyl-3-hydroxy-dodecanoyl-ACP hydro-lyase, EC 4.2.1.59
   11-methyl-3-hydroxy-dodecanoyl-ACP => 11-methyl-trans-dodec-2-enoyl-ACP + Water  (cytosol)

18. 11mtddec2eACP[c][e]:nad[c]P+ oxidoreductase (A-specific), EC 1.3.1.10
   11-methyl-trans-dodec-2-enoyl-ACP + proton + Nicotinamide adenine dinucleotide phosphate - reduced => 11-methyl-dodecanoyl-ACP + Nicotinamide adenine dinucleotide phosphate  (cytosol)
   Genes: BATR722_RS11565

19. 11-methyl-dodecanoyl-ACPmalonyl-[acyl-carrier-protein] C-acyltransferase (decarboxylating), EC 2.3.1.41
   11-methyl-dodecanoyl-ACP + proton + Malonyl-[acyl-carrier protein] => 13-methyl-3-oxo-tetra-decanoyl-ACP + acyl carrier protein + Carbon dioxide  (cytosol)
   Genes: (BATR722_RS18745 or BATR722_RS18205) and BATR722_RS18750

20. 13-methyl-3-oxo-tetra-decanoyl-ACPNADP+ oxidoreductase, EC 1.1.1.100
   13-methyl-3-oxo-tetra-decanoyl-ACP + proton + Nicotinamide adenine dinucleotide phosphate - reduced <=> 13-methyl-3-hydroxy-tetra-decanoyl-ACP + Nicotinamide adenine dinucleotide phosphate  (cytosol)
   Genes: BATR722_RS15480 or BATR722_RS02190 or BATR722_RS13780 or BATR722_RS10045 or BATR722_RS10475

21. 13-methyl-3-hydroxy-tetra-decanoyl-ACP hydro-lyase, EC 4.2.1.59
   13-methyl-3-hydroxy-tetra-decanoyl-ACP => 13-methyl-trans-tetra-dec-2-enoyl-ACP + Water  (cytosol)

22. 13mtmrs2eACP[c][e]:nad[c]P+ oxidoreductase (A-specific), EC 1.3.1.10
   13-methyl-trans-tetra-dec-2-enoyl-ACP + proton + Nicotinamide adenine dinucleotide phosphate - reduced => 13-methyl-tetra-decanoyl-ACP + Nicotinamide adenine dinucleotide phosphate  (cytosol)
   Genes: BATR722_RS11565

23. 13-methyl-tetra-decanoyl-ACPmalonyl-[acyl-carrier-protein] C-acyltransferase (decarboxylating), EC 2.3.1.41
   13-methyl-tetra-decanoyl-ACP + proton + Malonyl-[acyl-carrier protein] => 15-methyl-3-oxo-hexa-decanoyl-ACP + acyl carrier protein + Carbon dioxide  (cytosol)
   Genes: (BATR722_RS18205 or BATR722_RS18745) and BATR722_RS18750

24. 15-methyl-3-oxo-hexa-decanoyl-ACPNADP+ oxidoreductase, EC 1.1.1.100
   15-methyl-3-oxo-hexa-decanoyl-ACP + proton + Nicotinamide adenine dinucleotide phosphate - reduced <=> 15-methyl-3-hydroxy-hexa-decanoyl-ACP + Nicotinamide adenine dinucleotide phosphate  (cytosol)
   Genes: BATR722_RS15480 or BATR722_RS10045 or BATR722_RS02190 or BATR722_RS13780 or BATR722_RS10475

25. 15-methyl-3-hydroxy-hexa-decanoyl-ACP hydro-lyase, EC 4.2.1.59
   15-methyl-3-hydroxy-hexa-decanoyl-ACP => 15-methyl-trans-hexa-dec-2-enoyl-ACP + Water  (cytosol)

26. 15mtpalm2eACP[c][e]:nad[c]P+ oxidoreductase (A-specific), EC 1.3.1.10
   15-methyl-trans-hexa-dec-2-enoyl-ACP + proton + Nicotinamide adenine dinucleotide phosphate - reduced => 15-methyl-hexa-decanoyl-ACP + Nicotinamide adenine dinucleotide phosphate  (cytosol)
   Genes: BATR722_RS11565

27. 15-methyl-trans-hexa-dec-2-enoyl-ACPNAD+ oxidoreductase (A-specific), EC 1.3.1.9
   15-methyl-trans-hexa-dec-2-enoyl-ACP + proton + Nicotinamide adenine dinucleotide - reduced => 15-methyl-hexa-decanoyl-ACP + Nicotinamide adenine dinucleotide  (cytosol)
   Genes: BATR722_RS18950

28. 13-methyl-trans-tetra-dec-2-enoyl-ACPNAD+ oxidoreductase (A-specific), EC 1.3.1.9
   13-methyl-trans-tetra-dec-2-enoyl-ACP + proton + Nicotinamide adenine dinucleotide - reduced => 13-methyl-tetra-decanoyl-ACP + Nicotinamide adenine dinucleotide  (cytosol)
   Genes: BATR722_RS18950

29. 11-methyl-trans-dodec-2-enoyl-ACPNAD+ oxidoreductase (A-specific), EC 1.3.1.9
   11-methyl-trans-dodec-2-enoyl-ACP + proton + Nicotinamide adenine dinucleotide - reduced => 11-methyl-dodecanoyl-ACP + Nicotinamide adenine dinucleotide  (cytosol)
   Genes: BATR722_RS18950

30. 9-methyl-trans-dec-2-enoyl-ACPNAD+ oxidoreductase (A-specific), EC 1.3.1.9
   9-methyl-trans-dec-2-enoyl-ACP + proton + Nicotinamide adenine dinucleotide - reduced => 9-methyl-decanoyl-ACP + Nicotinamide adenine dinucleotide  (cytosol)
   Genes: BATR722_RS18950

31. 7-methyl-trans-oct-2-enoyl-ACPNAD+ oxidoreductase (A-specific), EC 1.3.1.9
   7-methyl-trans-oct-2-enoyl-ACP + proton + Nicotinamide adenine dinucleotide - reduced => 7-methyl-octanoyl-ACP + Nicotinamide adenine dinucleotide  (cytosol)
   Genes: BATR722_RS18950

32. 5-methyl-trans-hex-2-enoyl-ACPNAD+ oxidoreductase (A-specific), EC 1.3.1.9
   5-methyl-trans-hex-2-enoyl-ACP + proton + Nicotinamide adenine dinucleotide - reduced => 5-methyl-hexanoyl-ACP + Nicotinamide adenine dinucleotide  (cytosol)
   Genes: BATR722_RS18950

33. 4-methyl-3-oxo-hexanoyl-ACPmalonyl-[acyl-carrier-protein] C-acyltransferase (decarboxylating), EC 2.3.1.41
   2-methylbutanoyl-ACP,2-methylbutyryl-ACP + proton + Malonyl-[acyl-carrier protein] => 4-methyl-3-oxo-hexanoyl-ACP + acyl carrier protein + Carbon dioxide  (cytosol)
   Genes: (BATR722_RS18205 or BATR722_RS18745) and BATR722_RS18750

34. 4-methyl-3-oxo-hexanoyl-ACPNADP+ oxidoreductase, EC 1.1.1.100
   4-methyl-3-oxo-hexanoyl-ACP + proton + Nicotinamide adenine dinucleotide phosphate - reduced <=> 4-methyl-3-hydroxy-hexanoyl-ACP + Nicotinamide adenine dinucleotide phosphate  (cytosol)
   Genes: BATR722_RS10475 or BATR722_RS15480 or BATR722_RS10045 or BATR722_RS02190 or BATR722_RS13780

35. 4-methyl-3-hydroxy-hexanoyl-ACP hydro-lyase, EC 4.2.1.59
   4-methyl-3-hydroxy-hexanoyl-ACP => 4-methyl-trans-hex-2-enoyl-ACP + Water  (cytosol)

36. 4mthex2eACP[c][e]:nad[c]P+ oxidoreductase (A-specific), EC 1.3.1.10
   4-methyl-trans-hex-2-enoyl-ACP + proton + Nicotinamide adenine dinucleotide phosphate - reduced => 4-methyl-hexanoyl-ACP + Nicotinamide adenine dinucleotide phosphate  (cytosol)
   Genes: BATR722_RS11565

37. 4-methyl-hexanoyl-ACPmalonyl-[acyl-carrier-protein] C-acyltransferase (decarboxylating), EC 2.3.1.41
   4-methyl-hexanoyl-ACP + proton + Malonyl-[acyl-carrier protein] => 6-methyl-3-oxo-octanoyl-ACP + acyl carrier protein + Carbon dioxide  (cytosol)
   Genes: BATR722_RS18750 and (BATR722_RS18745 or BATR722_RS18205)

38. 6-methyl-3-oxo-octanoyl-ACPNADP+ oxidoreductase, EC 1.1.1.100
   6-methyl-3-oxo-octanoyl-ACP + proton + Nicotinamide adenine dinucleotide phosphate - reduced <=> 6-methyl-3-hydroxy-octanoyl-ACP + Nicotinamide adenine dinucleotide phosphate  (cytosol)
   Genes: BATR722_RS02190 or BATR722_RS13780 or BATR722_RS10045 or BATR722_RS15480 or BATR722_RS10475

39. 6-methyl-3-hydroxy-octanoyl-ACP hydro-lyase, EC 4.2.1.59
   6-methyl-3-hydroxy-octanoyl-ACP => 6-methyl-trans-oct-2-enoyl-ACP + Water  (cytosol)

40. 6mtoct2eACP[c][e]:nad[c]P+ oxidoreductase (A-specific), EC 1.3.1.10
   6-methyl-trans-oct-2-enoyl-ACP + proton + Nicotinamide adenine dinucleotide phosphate - reduced => 6-methyl-octanoyl-ACP + Nicotinamide adenine dinucleotide phosphate  (cytosol)
   Genes: BATR722_RS11565

41. 6-methyl-octanoyl-ACPmalonyl-[acyl-carrier-protein] C-acyltransferase (decarboxylating), EC 2.3.1.41
   6-methyl-octanoyl-ACP + proton + Malonyl-[acyl-carrier protein] => 8-methyl-3-oxo-decanoyl-ACP + acyl carrier protein + Carbon dioxide  (cytosol)
   Genes: (BATR722_RS18205 or BATR722_RS18745) and BATR722_RS18750

42. 8-methyl-3-oxo-decanoyl-ACPNADP+ oxidoreductase, EC 1.1.1.100
   8-methyl-3-oxo-decanoyl-ACP + proton + Nicotinamide adenine dinucleotide phosphate - reduced <=> 8-methyl-3-hydroxy-decanoyl-ACP + Nicotinamide adenine dinucleotide phosphate  (cytosol)
   Genes: BATR722_RS02190 or BATR722_RS13780 or BATR722_RS10045 or BATR722_RS15480 or BATR722_RS10475

43. 8-methyl-3-hydroxy-decanoyl-ACP hydro-lyase, EC 4.2.1.59
   8-methyl-3-hydroxy-decanoyl-ACP => 8-methyl-trans-dec-2-enoyl-ACP + Water  (cytosol)

44. 8mtdec2eACP[c][e]:nad[c]P+ oxidoreductase (A-specific), EC 1.3.1.10
   8-methyl-trans-dec-2-enoyl-ACP + proton + Nicotinamide adenine dinucleotide phosphate - reduced => 8-methyl-decanoyl-ACP + Nicotinamide adenine dinucleotide phosphate  (cytosol)
   Genes: BATR722_RS11565

45. 8-methyl-decanoyl-ACPmalonyl-[acyl-carrier-protein] C-acyltransferase (decarboxylating), EC 2.3.1.41
   8-methyl-decanoyl-ACP + proton + Malonyl-[acyl-carrier protein] => 10-methyl-3-oxo-dodecanoyl-ACP + acyl carrier protein + Carbon dioxide  (cytosol)
   Genes: (BATR722_RS18745 or BATR722_RS18205) and BATR722_RS18750

46. 10-methyl-3-oxo-dodecanoyl-ACPNADP+ oxidoreductase, EC 1.1.1.100
   10-methyl-3-oxo-dodecanoyl-ACP + proton + Nicotinamide adenine dinucleotide phosphate - reduced <=> 10-methyl-3-hydroxy-dodecanoyl-ACP + Nicotinamide adenine dinucleotide phosphate  (cytosol)
   Genes: BATR722_RS02190 or BATR722_RS13780 or BATR722_RS10045 or BATR722_RS15480 or BATR722_RS10475

47. 10-methyl-3-hydroxy-dodecanoyl-ACP hydro-lyase, EC 4.2.1.59
   10-methyl-3-hydroxy-dodecanoyl-ACP => 10-methyl-trans-dodec-2-enoyl-ACP + Water  (cytosol)

48. 10mtddec2eACP[c][e]:nad[c]P+ oxidoreductase (A-specific), EC 1.3.1.10
   10-methyl-trans-dodec-2-enoyl-ACP + proton + Nicotinamide adenine dinucleotide phosphate - reduced => 10-methyl-dodecanoyl-ACP + Nicotinamide adenine dinucleotide phosphate  (cytosol)
   Genes: BATR722_RS11565

49. 10-methyl-dodecanoyl-ACPmalonyl-[acyl-carrier-protein] C-acyltransferase (decarboxylating), EC 2.3.1.41
   10-methyl-dodecanoyl-ACP + proton + Malonyl-[acyl-carrier protein] => 12-methyl-3-oxo-tetra-decanoyl-ACP + acyl carrier protein + Carbon dioxide  (cytosol)
   Genes: BATR722_RS18750 and (BATR722_RS18205 or BATR722_RS18745)

50. 12-methyl-3-oxo-tetra-decanoyl-ACPNADP+ oxidoreductase, EC 1.1.1.100
   12-methyl-3-oxo-tetra-decanoyl-ACP + proton + Nicotinamide adenine dinucleotide phosphate - reduced <=> 12-methyl-3-hydroxy-tetra-decanoyl-ACP + Nicotinamide adenine dinucleotide phosphate  (cytosol)
   Genes: BATR722_RS10475 or BATR722_RS02190 or BATR722_RS13780 or BATR722_RS10045 or BATR722_RS15480

51. 12-methyl-3-hydroxy-tetra-decanoyl-ACP hydro-lyase, EC 4.2.1.59
   12-methyl-3-hydroxy-tetra-decanoyl-ACP => 12-methyl-trans-tetra-dec-2-enoyl-ACP + Water  (cytosol)

52. 12mtmrs2eACP[c][e]:nad[c]P+ oxidoreductase (A-specific), EC 1.3.1.10
   12-methyl-trans-tetra-dec-2-enoyl-ACP + proton + Nicotinamide adenine dinucleotide phosphate - reduced => 12-methyl-tetra-decanoyl-ACP + Nicotinamide adenine dinucleotide phosphate  (cytosol)
   Genes: BATR722_RS11565

53. 12-methyl-tetra-decanoyl-ACPmalonyl-[acyl-carrier-protein] C-acyltransferase (decarboxylating), EC 2.3.1.41
   12-methyl-tetra-decanoyl-ACP + proton + Malonyl-[acyl-carrier protein] => 14-methyl-3-oxo-hexa-decanoyl-ACP + acyl carrier protein + Carbon dioxide  (cytosol)
   Genes: BATR722_RS18750 and (BATR722_RS18205 or BATR722_RS18745)

54. 14-methyl-3-oxo-hexa-decanoyl-ACPNADP+ oxidoreductase, EC 1.1.1.100
   14-methyl-3-oxo-hexa-decanoyl-ACP + proton + Nicotinamide adenine dinucleotide phosphate - reduced <=> 14-methyl-3-hydroxy-hexa-decanoyl-ACP + Nicotinamide adenine dinucleotide phosphate  (cytosol)
   Genes: BATR722_RS10475 or BATR722_RS13780 or BATR722_RS02190 or BATR722_RS10045 or BATR722_RS15480

55. 14-methyl-3-hydroxy-hexa-decanoyl-ACP hydro-lyase, EC 4.2.1.59
   14-methyl-3-hydroxy-hexa-decanoyl-ACP => 14-methyl-trans-hexa-dec-2-enoyl-ACP + Water  (cytosol)

56. 14mtpalm2eACP[c][e]:nad[c]P+ oxidoreductase (A-specific), EC 1.3.1.10
   14-methyl-trans-hexa-dec-2-enoyl-ACP + proton + Nicotinamide adenine dinucleotide phosphate - reduced => 14-methyl-hexa-decanoyl-ACP + Nicotinamide adenine dinucleotide phosphate  (cytosol)
   Genes: BATR722_RS11565

57. 14-methyl-trans-hexa-dec-2-enoyl-ACPNAD+ oxidoreductase (A-specific), EC 1.3.1.9
   14-methyl-trans-hexa-dec-2-enoyl-ACP + proton + Nicotinamide adenine dinucleotide - reduced => 14-methyl-hexa-decanoyl-ACP + Nicotinamide adenine dinucleotide  (cytosol)
   Genes: BATR722_RS18950

58. 12-methyl-trans-tetra-dec-2-enoyl-ACPNAD+ oxidoreductase (A-specific), EC 1.3.1.9
   12-methyl-trans-tetra-dec-2-enoyl-ACP + proton + Nicotinamide adenine dinucleotide - reduced => 12-methyl-tetra-decanoyl-ACP + Nicotinamide adenine dinucleotide  (cytosol)
   Genes: BATR722_RS18950

59. 10-methyl-trans-dodec-2-enoyl-ACPNAD+ oxidoreductase (A-specific), EC 1.3.1.9
   10-methyl-trans-dodec-2-enoyl-ACP + proton + Nicotinamide adenine dinucleotide - reduced => 10-methyl-dodecanoyl-ACP + Nicotinamide adenine dinucleotide  (cytosol)
   Genes: BATR722_RS18950

60. 8-methyl-trans-dec-2-enoyl-ACPNAD+ oxidoreductase (A-specific), EC 1.3.1.9
   8-methyl-trans-dec-2-enoyl-ACP + proton + Nicotinamide adenine dinucleotide - reduced => 8-methyl-decanoyl-ACP + Nicotinamide adenine dinucleotide  (cytosol)
   Genes: BATR722_RS18950

61. 6-methyl-trans-oct-2-enoyl-ACPNAD+ oxidoreductase (A-specific), EC 1.3.1.9
   6-methyl-trans-oct-2-enoyl-ACP + proton + Nicotinamide adenine dinucleotide - reduced => 6-methyl-octanoyl-ACP + Nicotinamide adenine dinucleotide  (cytosol)
   Genes: BATR722_RS18950

62. 4-methyl-trans-hex-2-enoyl-ACPNAD+ oxidoreductase (A-specific), EC 1.3.1.9
   4-methyl-trans-hex-2-enoyl-ACP + proton + Nicotinamide adenine dinucleotide - reduced => 4-methyl-hexanoyl-ACP + Nicotinamide adenine dinucleotide  (cytosol)
   Genes: BATR722_RS18950

63. enoyl-[acyl-carrier-protein] reductase (NADH) (n-C10:0), EC 1.3.1.9
   proton + Nicotinamide adenine dinucleotide - reduced + trans-Dec-2-enoyl-[acyl-carrier protein] => Decanoyl-ACP (n-C10:0ACP) + Nicotinamide adenine dinucleotide  (cytosol)
   Genes: BATR722_RS18950

64. 3-oxoacyl-[acyl-carrier-protein] synthase (n-C12:0), EC 2.3.1.41
   Decanoyl-ACP (n-C10:0ACP) + proton + Malonyl-[acyl-carrier protein] => 3-Oxododecanoyl-[acyl-carrier protein] + acyl carrier protein + Carbon dioxide  (cytosol)
   Genes: BATR722_RS18750 and (BATR722_RS18745 or BATR722_RS18205)

65. 3-oxoacyl-[acyl-carrier-protein] reductase (n-C12:0), EC 1.1.1.100
   3-Oxododecanoyl-[acyl-carrier protein] + proton + Nicotinamide adenine dinucleotide phosphate - reduced <=> (R)-3-Hydroxydodecanoyl-[acyl-carrier protein] + Nicotinamide adenine dinucleotide phosphate  (cytosol)
   Genes: BATR722_RS13780 or BATR722_RS02190 or BATR722_RS10045 or BATR722_RS15480 or BATR722_RS10475

66. enoyl-[acyl-carrier-protein] reductase (NADPH) (n-C10:0), EC 1.3.1.10
   proton + Nicotinamide adenine dinucleotide phosphate - reduced + trans-Dec-2-enoyl-[acyl-carrier protein] => Decanoyl-ACP (n-C10:0ACP) + Nicotinamide adenine dinucleotide phosphate  (cytosol)
   Genes: BATR722_RS11565

67. 10mtundec2eACP[c][e]:nad[c]P+ oxidoreductase (A-specific), EC 1.3.1.10
   10-methyl-trans-undec-2-enoyl-ACP + proton + Nicotinamide adenine dinucleotide phosphate - reduced => 10-methyl-undecanoyl-ACP + Nicotinamide adenine dinucleotide phosphate  (cytosol)
   Genes: BATR722_RS11565

68. 10-methyl-undecanoyl-ACPmalonyl-[acyl-carrier-protein] C-acyltransferase (decarboxylating), EC 2.3.1.41
   10-methyl-undecanoyl-ACP + proton + Malonyl-[acyl-carrier protein] => 12-methyl-3-oxo-tridecanoyl-ACP + acyl carrier protein + Carbon dioxide  (cytosol)
   Genes: BATR722_RS18750 and (BATR722_RS18745 or BATR722_RS18205)

69. 12-methyl-3-oxo-tridecanoyl-ACPNADP+ oxidoreductase, EC 1.1.1.100
   12-methyl-3-oxo-tridecanoyl-ACP + proton + Nicotinamide adenine dinucleotide phosphate - reduced <=> 12-methyl-3-hydroxy-tridecanoyl-ACP + Nicotinamide adenine dinucleotide phosphate  (cytosol)
   Genes: BATR722_RS10475 or BATR722_RS15480 or BATR722_RS10045 or BATR722_RS13780 or BATR722_RS02190

70. 10-methyl-trans-undec-2-enoyl-ACPNAD+ oxidoreductase (A-specific), EC 1.3.1.9
   10-methyl-trans-undec-2-enoyl-ACP + proton + Nicotinamide adenine dinucleotide - reduced => 10-methyl-undecanoyl-ACP + Nicotinamide adenine dinucleotide  (cytosol)
   Genes: BATR722_RS18950

71. enoyl-[acyl-carrier-protein] reductase (NADH) (n-C12:0), EC 1.3.1.9
   proton + Nicotinamide adenine dinucleotide - reduced + trans-Dodec-2-enoyl-[acyl-carrier protein] => Dodecanoyl-ACP (n-C12:0ACP) + Nicotinamide adenine dinucleotide  (cytosol)
   Genes: BATR722_RS18950

72. 3-oxoacyl-[acyl-carrier-protein] synthase (n-C14:0), EC 2.3.1.41
   Dodecanoyl-ACP (n-C12:0ACP) + proton + Malonyl-[acyl-carrier protein] => 3-Oxotetradecanoyl-[acyl-carrier protein] + acyl carrier protein + Carbon dioxide  (cytosol)
   Genes: BATR722_RS18750 and (BATR722_RS18745 or BATR722_RS18205)

73. 3-oxoacyl-[acyl-carrier-protein] reductase (n-C14:0), EC 1.1.1.100
   3-Oxotetradecanoyl-[acyl-carrier protein] + proton + Nicotinamide adenine dinucleotide phosphate - reduced <=> (R)-3-Hydroxytetradecanoyl-[acyl-carrier protein] + Nicotinamide adenine dinucleotide phosphate  (cytosol)
   Genes: BATR722_RS15480 or BATR722_RS10045 or BATR722_RS02190 or BATR722_RS13780 or BATR722_RS10475

74. enoyl-[acyl-carrier-protein] reductase (NADPH) (n-C12:0), EC 1.3.1.10
   proton + Nicotinamide adenine dinucleotide phosphate - reduced + trans-Dodec-2-enoyl-[acyl-carrier protein] => Dodecanoyl-ACP (n-C12:0ACP) + Nicotinamide adenine dinucleotide phosphate  (cytosol)
   Genes: BATR722_RS11565

75. 12mttritec2eACP[c][e]:nad[c]P+ oxidoreductase (A-specific), EC 1.3.1.10
   12-methyl-trans-tridec-2-enoyl-ACP + proton + Nicotinamide adenine dinucleotide phosphate - reduced => 12-methyl-tridecanoyl-ACP + Nicotinamide adenine dinucleotide phosphate  (cytosol)
   Genes: BATR722_RS11565

76. 12-methyl-tridecanoyl-ACPmalonyl-[acyl-carrier-protein] C-acyltransferase (decarboxylating), EC 2.3.1.41
   12-methyl-tridecanoyl-ACP + proton + Malonyl-[acyl-carrier protein] => 14-methyl-3-oxo-pentadecanoyl-ACP + acyl carrier protein + Carbon dioxide  (cytosol)
   Genes: BATR722_RS18750 and (BATR722_RS18745 or BATR722_RS18205)